Citrate cycle (TCA cycle) in Catonella morbi
Subsystem of 43997.0 (lanl/friendlyNets), a genome-scale metabolic model of Catonella morbi. It holds 7 reactions and 6 genes.
The model file names no subsystems; reactions are grouped by the subsystem or pathway that their identifiers have in BiGG, VMH, KEGG or MetaCyc, so a group may be only a fragment of its pathway.

1. (S)-malate hydro-lyase (fumarate-forming), EC 4.2.1.2
   L-Malate <=> H2O + Fumarate  (cytosol)
   Genes: ESL02690.1 or ESL02262.1 or ESL02261.1

2. Isocitrate:NADP+ oxidoreductase (decarboxylating), EC 1.1.1.42
   Isocitrate + NADP <=> NADPH + H+ + Oxalosuccinate  (cytosol)
   Genes: ESL03752.1

3. oxalosuccinate carboxy-lyase (2-oxoglutarate-forming), EC 1.1.1.42, 4.1.1.-
   Oxalosuccinate + H+ => 2-Oxoglutarate + CO2  (cytosol)
   Genes: ESL03752.1

4. isocitrate hydro-lyase (cis-aconitate-forming), EC 4.2.1.3
   Isocitrate <=> cis-Aconitate + H2O  (cytosol)
   Genes: ESL02043.1

5. citrate hydro-lyase (cis-aconitate-forming), EC 4.2.1.3, 4.2.1.4
   Citrate <=> H2O + cis-Aconitate  (cytosol)
   Genes: ESL02043.1

6. acetyl-CoA:oxaloacetate C-acetyltransferase (thioester-hydrolysing), EC 2.3.3.1, 2.3.3.16, 2.3.3.3
   H2O + Acetyl-CoA + Oxaloacetate => CoA + H+ + Citrate  (cytosol)
   Genes: ESL03323.1

7. Succinate:CoA ligase (ADP-forming), EC 6.2.1.5
   ATP + CoA + Succinate => ADP + Phosphate + Succinyl-CoA  (cytosol)